One carbon pool by folate in an organism or community that the file does not name
Subsystem of 1496.3127.PATRIC.KEGGprot.bhi (csbl/cdifficile_diet_interactions), a genome-scale metabolic model of an organism or community that the file does not name. It holds 14 reactions and 9 genes.
The model file names no subsystems; reactions are grouped by the subsystem or pathway that their identifiers have in BiGG, VMH, KEGG or MetaCyc, so a group may be only a fragment of its pathway.
The model names genes by KEGG entries, such as cdc:CD196_3246. These are probably homologs, not this organism's own genes.

1. 5-Formyltetrahydrofolate Cyclo-Ligase (rxn32228_c), EC 6.3.3.2
   5-Formyltetrahydrofolate + ATP -> ADP + Phosphate + 5-10-Methenyltetrahydrofolate  (cytosol)
   Genes: cdc:CD196_3246

2. Methenyltetrahydrofolate Cyclohydrolase (rxn35246_c), EC 3.5.4.9
   10-Formyltetrahydrofolate + H+ <-> 5-10-Methenyltetrahydrofolate + H2O  (cytosol)
   Genes: pdc:CDIF630_00836

3. Methylenetetrahydrofolate Dehydrogenase (Nadp+) (rxn32777_c), EC 1.5.1.5
   NADPH + 5-10-Methenyltetrahydrofolate <-> NADP + 5-10-Methylenetetrahydrofolate  (cytosol)
   Genes: pdc:CDIF630_00836

4. 5-Methyltetrahydrofolate:Nad+ Oxidoreductase (rxn35346_c), EC 1.5.1.20
   NADH + H+ + 5-10-Methylenetetrahydrofolate <-> NAD + 5-Methyltetrahydrofolate  (cytosol)
   Genes: cdc:CD196_0667 or tid:Thein_1161

5. 5,10-methylenetetrahydrofolate reductase (FADH)-(NADP) (rxn31870_c), EC 1.5.1.20
   NADPH + H+ + 5-10-Methylenetetrahydrofolate <-> NADP + 5-Methyltetrahydrofolate  (cytosol)
   Genes: cdc:CD196_0667 or tid:Thein_1161

6. 5-Formiminotetrahydrofolate ammonia-lyase (cyclizing) (rxn01654_c), EC 4.3.1.4
   5-Formiminotetrahydrofolate + 2 H+ <-> NH3 + 5-10-Methenyltetrahydrofolate  (cytosol)
   Genes: bbau:AEM51_01765

7. 5-Formyltetrahydrofolate:L-glutamate N-formiminotransferase (rxn02283_c), EC 2.1.2.5
   L-Glutamate + 5-Formyltetrahydrofolate -> N-Formyl-L-glutamate + H+ + Tetrahydrofolate  (cytosol)
   Genes: bbau:AEM51_01765

8. 5,6,7,8-Tetrahydrofolate:Nadp+ Oxidoreductase (rxn12649_c), EC 1.5.1.3
   Folate + 2 NADPH + 2 H+ <-> Tetrahydrofolate + 2 NADP  (cytosol)
   Genes: pmo:Pmob_0026 or magq:MGMAQ_1565 or cdc:CD196_0056

9. 5,6,7,8-tetrahydrofolate:NADP+ oxidoreductase (rxn30104_c), EC 1.5.1.3
   NADP + Tetrahydrofolate <-> NADPH + H+ + Dihydrofolate  (cytosol)
   Genes: pmo:Pmob_0026 or magq:MGMAQ_1565 or cdc:CD196_0056

10. Dihydrofolate:NAD+ oxidoreductase (rxn01601_c), EC 1.5.1.3
   Dihydrofolate + NAD <-> NADH + H+ + Folate  (cytosol)
   Genes: pmo:Pmob_0026 or magq:MGMAQ_1565 or cdc:CD196_0056

11. 5,6,7,8-Tetrahydrofolate:NAD+ oxidoreductase (rxn14120_c), EC 1.5.1.3
   2 NAD + Tetrahydrofolate <-> 2 NADH + 2 H+ + Folate  (cytosol)
   Genes: pmo:Pmob_0026 or magq:MGMAQ_1565 or cdc:CD196_0056

12. Dihydrofolate:NADP+ oxidoreductase (rxn01602_c), EC 1.5.1.3
   NADP + Dihydrofolate <-> NADPH + H+ + Folate  (cytosol)
   Genes: pmo:Pmob_0026 or magq:MGMAQ_1565 or cdc:CD196_0056

13. 5,6,7,8-Tetrahydrofolate:NAD+ oxidoreductase (rxn32434_c), EC 1.5.1.3
   NADH + H+ + Dihydrofolate <-> NAD + Tetrahydrofolate  (cytosol)
   Genes: pmo:Pmob_0026 or magq:MGMAQ_1565 or cdc:CD196_0056

14. Formate--Tetrahydrofolate Ligase (rxn31923_c), EC 6.3.4.3
   ATP + Formate + Tetrahydrofolate <-> ADP + Phosphate + 10-Formyltetrahydrofolate  (cytosol)
   Genes: cdf:CD630_07180

Genes: pmo:Pmob_0026, magq:MGMAQ_1565, cdc:CD196_0056, pdc:CDIF630_00836, cdc:CD196_3246, cdc:CD196_0667, tid:Thein_1161, cdf:CD630_07180, bbau:AEM51_01765